One subsystem of SRR9206484.asm1 (Gibbons-Lab/2021_microbiome_course_data), a genome-scale metabolic model of an organism or community that the file does not name: 7 reactions and 4 genes.
The model file names no subsystems; reactions are grouped by the subsystem or pathway that their identifiers have in BiGG, VMH, KEGG or MetaCyc, so a group may be only a fragment of its pathway.

reaction | equation | compartment | EC | gene rule | PMID
Acetate CoA ligase AMP-forming | Acetate + ATP → Acetyl adenylate + Diphosphate | cytosol | - | k141_47_44 | -
Acetyl adenylate CoA ligase AMP-forming | Acetyl adenylate + CoA ⇌ Acetyl-CoA + AMP | cytosol | - | k141_47_44 | -
Alpha-D-Glucose 1-epimerase | D-Glucose ⇌ Beta-D-Glucose | cytosol | - | - | -
ATP D-glucose 6-phosphotransferase | ATP + Beta-D-Glucose → ADP + Beta D glucose 6 phosphate + H+ | cytosol | - | k141_82_10 | -
Aldose 1-epimerase | Alpha D-glucose ⇌ D-Glucose | cytosol | 5.1.3.3 | k141_132_7 | -
Hexokinase (D-glucose:ATP) | ATP + D-Glucose → ADP + D-Glucose 6-phosphate + H+ | cytosol | - | k141_82_10 | -
Ribokinase reversible | ATP + D-Ribose → ADP + Alpha-D-Ribose 5-phosphate + H+ | cytosol | - | k141_146_3 | -

Subsystem: Carbohydrate Metabolism